sucrose degradation II (sucrose synthase) in an organism or community that the file does not name
Subsystem of SRR22360839_bin.3 (ParkinsonLab/Chicken_microbiome), a genome-scale metabolic model of an organism or community that the file does not name. It holds 7 reactions and 1 gene.

1. ATP:D-fructose 6-phosphotransferase, EC 2.7.1.4
   ATP + D-Fructose -> H+ + ADP + D-fructose-6-phosphate  (cytosol)
   KEGG R00760; MetaNetX MNXR106668

2. D-glucose-6-phosphate aldose-ketose-isomerase, EC 5.3.1.9
   D-glucose-6-phosphate <-> D-fructose-6-phosphate  (cytosol)
   Genes: k141_34917_1455_1
   KEGG R00771; MetaNetX MNXR106678

3. beta-D-Glucose 6-phosphate ketol-isomerase, EC 5.3.1.9
   beta-D-Glucose 6-phosphate <-> D-fructose-6-phosphate  (cytosol)
   Genes: k141_34917_1455_1

4. alpha-D-Glucose 6-phosphate ketol-isomerase, EC 5.3.1.9
   D-glucose-6-phosphate <-> beta-D-Glucose 6-phosphate  (cytosol)
   Genes: k141_34917_1455_1

5. ATP:D-fructose 6-phosphotransferase, EC 2.7.1.4
   ATP + D-Fructose -> H+ + ADP + 6-O-phosphonato-beta-D-fructofuranose  (cytosol)

6. alpha-D-Glucose 6-phosphate ketol-isomerase, EC 5.3.1.9
   6-O-phosphonato-alpha-D-glucopyranose <-> 6-O-phosphonato-beta-D-fructofuranose  (cytosol)
   Genes: k141_34917_1455_1

7. ATP:D-fructose 6-phosphotransferase, EC 2.7.1.4
   ATP + FRUCTOSE -> H+ + ADP + 6-O-phosphonato-beta-D-fructofuranose  (cytosol)